One subsystem of KBase model GCF_002215215.1, a genome-scale metabolic model of Granulosicoccus antarcticus IMCC3135: 6 reactions and 16 genes.
The model file names no subsystems; reactions are grouped by the subsystem or pathway that their identifiers have in BiGG, VMH, KEGG or MetaCyc, so a group may be only a fragment of its pathway.

1. gamma-L-Glutamyl-L-cysteine:glycine ligase (ADP-forming), EC 6.3.2.3
   ATP + Glycine + gamma-Glutamylcysteine -> ADP + Phosphate + GSH + H+  (cytosol)
   Genes: IMCC3135_RS06020

2. Glutathione:hydrogen-peroxide oxidoreductase, EC 1.11.1.9
   H2O2 + 2 GSH -> 2 H2O + Oxidized glutathione  (cytosol)
   Genes: IMCC3135_RS26630

3. glutathione:NADP+ oxidoreductase, EC 1.6.4.2, 1.8.1.7
   NADP + 2 GSH <-> NADPH + H+ + Oxidized glutathione  (cytosol)
   Genes: IMCC3135_RS32165

4. glutathione gamma-glutamylaminopeptidase, EC 2.3.2.2, 3.4.19.13
   H2O + GSH <-> L-Glutamate + Cys-Gly  (cytosol)
   Genes: IMCC3135_RS13295 and IMCC3135_RS03275 and IMCC3135_RS02535 and IMCC3135_RS18270

5. L-Glutamate:L-cysteine gamma-ligase (ADP-forming), EC 6.3.2.2
   ATP + L-Glutamate + L-Cysteine -> ADP + Phosphate + H+ + gamma-Glutamylcysteine  (cytosol)
   Genes: IMCC3135_RS24560 and IMCC3135_RS07915

6. L-cysteinylglycine dipeptidase, EC 3.4.11.1, 3.4.11.2, 3.4.11.23
   H2O + Cys-Gly <-> Glycine + L-Cysteine  (cytosol)
   Genes: (IMCC3135_RS26160 and IMCC3135_RS25245) or IMCC3135_RS24650 or IMCC3135_RS00825 or IMCC3135_RS32815 or IMCC3135_RS13195 or (IMCC3135_RS14135 and IMCC3135_RS13195)

Genes: IMCC3135_RS06020, IMCC3135_RS24560, IMCC3135_RS07915, IMCC3135_RS26160, IMCC3135_RS25245, IMCC3135_RS24650, IMCC3135_RS00825, IMCC3135_RS32815, IMCC3135_RS13195, IMCC3135_RS14135, IMCC3135_RS26630, IMCC3135_RS13295, IMCC3135_RS03275, IMCC3135_RS02535, IMCC3135_RS18270, IMCC3135_RS32165

Subsystem: Glutathione metabolism